Generated from BioCyc Pathway/Genome Database (SystemsBioinformatics/pub-data): PWY-6708, UBISYN-PWY
Organism: Pseudomonas putida KT2440
8 reactions and 6 genes.

- 4-hydroxybenzoate + all-trans-octaprenyl diphosphate => 3-octaprenyl-4-hydroxybenzoate + diphosphate in the CCO-CYTOSOL. 4OHBENZOATE-OCTAPRENYLTRANSFER-RXN (EC 2.5.1.39), encoded by PP_5318. BIOCYC: 4OHBENZOATE-OCTAPRENYLTRANSFER-RXN
- 3-octaprenyl-4-hydroxybenzoate + H+ => 2-octaprenylphenol + CO2 in the CCO-CYTOSOL. 3-OCTAPRENYL-4-OHBENZOATE-DECARBOX-RXN (EC 4.1.1.98), encoded by PP_5213. BIOCYC: 3-OCTAPRENYL-4-OHBENZOATE-DECARBOX-RXN
- 2-octaprenylphenol + oxygen + NADPH + H+ => 3-(all-trans-octaprenyl)benzene-1,2-diol + H2O + NADP+ in the CCO-CYTOSOL. 2-OCTAPRENYLPHENOL-HYDROX-RXN (EC 1.14.13.-), encoded by PP_5013. BIOCYC: 2-OCTAPRENYLPHENOL-HYDROX-RXN
- 3-(all-trans-octaprenyl)benzene-1,2-diol + S-adenosyl-L-methionine => 2-methoxy-6-(all-trans-octaprenyl)phenol + S-adenosyl-L-homocysteine + H+ in the CCO-CYTOSOL. 2-OCTAPRENYL-6-OHPHENOL-METHY-RXN (EC 2.1.1.222), encoded by PP_1765. BIOCYC: 2-OCTAPRENYL-6-OHPHENOL-METHY-RXN
- 2-methoxy-6-(all-trans-octaprenyl)phenol + oxygen + NADPH + H+ => 2-methoxy-6-all trans-octaprenyl-1,4-benzoquinol + H2O + NADP+ in the CCO-CYTOSOL. 2-OCTAPRENYL-6-METHOXYPHENOL-HYDROX-RXN (EC 1.14.13.-), encoded by PP_5199. BIOCYC: 2-OCTAPRENYL-6-METHOXYPHENOL-HYDROX-RXN
- 2-methoxy-6-all trans-octaprenyl-1,4-benzoquinol + S-adenosyl-L-methionine => 6-methoxy-3-methyl-2-all-trans-octaprenyl-1,4-benzoquinol + S-adenosyl-L-homocysteine + H+ in the CCO-CYTOSOL. 2-OCTAPRENYL-METHOXY-BENZOQ-METH-RXN (EC 2.1.1.201), encoded by PP_5011. BIOCYC: 2-OCTAPRENYL-METHOXY-BENZOQ-METH-RXN
- 6-methoxy-3-methyl-2-all-trans-octaprenyl-1,4-benzoquinol + a reduced electron acceptor + oxygen => 3-demethylubiquinol-8 + an oxidized electron acceptor + H2O in the CCO-CYTOSOL. 2-octaprenyl-3-methyl-6-methoxy-1,4-benzoquinol hydroxylase (EC 1.14.99.-), no gene assigned. BIOCYC: OCTAPRENYL-METHYL-METHOXY-BENZOQ-OH-RXN
- 3-demethylubiquinol-8 + S-adenosyl-L-methionine => ubiquinol-8 + S-adenosyl-L-homocysteine + H+ in the CCO-CYTOSOL. 3-Dimethylubiquinonol 3-methyltransferase (EC 2.1.1.64), encoded by PP_1765. BIOCYC: DHHB-METHYLTRANSFER-RXN

Genes: PP_1765, PP_5318, PP_5213, PP_5199, PP_5013, PP_5011